One subsystem of Path2Models BMID000000142584, a genome-scale metabolic model of Raoultella ornithinolytica B6: 2 reactions and 1 gene.
The model assigns no subsystems; reactions are grouped by the KEGG pathway of their KEGG reaction, so a group may be only a fragment of its pathway. Arrows are two-way because the pipeline did not curate directions.

- H(+) + UDP + beta-D-GalNAc-(1->4)-[alpha-Neu5Ac-(2->3)]-beta-D-Gal-(1->4)-beta-D-Glc-(1<->1')-Cer <-> UDP-N-acetyl-alpha-D-galactosamine + alpha-N-acetylneuraminyl-(2->3)-alpha-D-galactosyl-(1->4)-beta-D-glucosyl-(1<->1)-ceramide in the intracellular. (N-Acetylneuraminyl)-galactosylglucosylceramide N-acetylgalactosaminyltransferase (EC 2.4.1.165, 2.4.1.92), encoded by RORB6_16300.
- H2O + beta-D-GalNAc-(1->4)-[alpha-Neu5Ac-(2->3)]-beta-D-Gal-(1->4)-beta-D-Glc-(1<->1')-Cer <-> N-acetyl-D-galactosamine + alpha-N-acetylneuraminyl-(2->3)-alpha-D-galactosyl-(1->4)-beta-D-glucosyl-(1<->1)-ceramide in the intracellular. N-Acetyl-D-galactosaminyl-(N-acetylneuraminyl)-D-galactosyl-D- glucosylceramide N-acetylhexosaminohydrolase (EC 3.2.1.52), encoded by RORB6_16300.

Subsystem: Glycosphingolipid biosynthesis - ganglio series